One subsystem of Path2Models BMID000000141108, a genome-scale metabolic model of Aspergillus oryzae (strain ATCC 42149 / RIB 40): 4 reactions and 11 genes.
The model assigns no subsystems; reactions are grouped by the KEGG pathway of their KEGG reaction, so a group may be only a fragment of its pathway. Arrows are two-way because the pipeline did not curate directions.

1. Donor:hydrogen-peroxide oxidoreductase, EC 1.11.1.21, 1.11.1.7
   4-hydroxycinnamyl alcohol <-> p-hydroxyphenyl lignin  (intracellular)
   Genes: AOR_1_1214024
   KEGG R04007

2. Donor:hydrogen-peroxide oxidoreductase, EC 1.11.1.21, 1.11.1.7
   coniferol <-> guaiacyl lignin  (intracellular)
   Genes: AOR_1_1214024
   KEGG R02596

3. Donor:hydrogen-peroxide oxidoreductase, EC 1.11.1.21, 1.11.1.7
   sinapyl alcohol <-> syringal lignin  (intracellular)
   Genes: AOR_1_1214024
   KEGG R03919

4. beta-D-Glucosyl-2-coumarinate glucohydrolase, EC 3.2.1.21
   H2O + cis-beta-D-glucosyl-2-hydroxycinnamate <-> cis-2-coumarate + D-glucopyranose  (intracellular)
   Genes: AOR_1_1470114 or AOR_1_230194 or AOR_1_362074 or AOR_1_450114 or AOR_1_46024 or AOR_1_504114 or AOR_1_586184 or AOR_1_706074 or AOR_1_874154 or AOR_1_914184
   KEGG R04998

Genes: AOR_1_1214024, AOR_1_1470114, AOR_1_230194, AOR_1_362074, AOR_1_450114, AOR_1_46024, AOR_1_504114, AOR_1_586184, AOR_1_706074, AOR_1_874154, AOR_1_914184

Subsystem: Phenylpropanoid biosynthesis